One subsystem of 1717.498 (emmamglass/PATHGENN), a genome-scale metabolic model of Corynebacterium diphtheriae: 3 reactions and 1 gene.
The model file names no subsystems; reactions are grouped by the subsystem or pathway that their identifiers have in BiGG, VMH, KEGG or MetaCyc, so a group may be only a fragment of its pathway.
Identifiers like rom:EI983_05580 are KEGG genes, often of other species, which seem to stand in for this genome's matching genes.

reaction | equation | compartment | EC | gene rule | PMID
RXN-7658 | NADPH + H+ + Geranylgeranyl diphosphate ⇌ Dihydrogeranylgeranyl diphosphate + NADP | cytosol | 1.3.1.- | rom:EI983_05580 | -
RXN-7659 | NADPH + H+ + Dihydrogeranylgeranyl diphosphate ⇌ NADP + Tetrahydrogeranylgeranyl diphosphate | cytosol | 1.3.1.- | rom:EI983_05580 | -
RXN-7660 | Tetrahydrogeranylgeranyl diphosphate + NADPH + H+ ⇌ NADP + Phytyl diphosphate | cytosol | 1.3.1.- | rom:EI983_05580 | -

Subsystem: phytyl diphosphate biosynthesis